One subsystem of AGORA2 Escherichia coli EC1862, a genome-scale metabolic model of Escherichia coli EC1862, version 2.01: 21 reactions and 32 genes.

reaction | equation | compartment | EC | gene rule | PMID
aspartate kinase, irreversible | L-aspartate + ATP => 4-Phospho-L-aspartate + ADP | cytosol | - | 1005547.3.4707.peg or 1005547.3.4789.peg or 1005547.3.5184.peg | -
aspartate-semialdehyde dehydrogenase | L-Aspartate 4-semialdehyde + NADP+ + phosphate <=> 4-Phospho-L-aspartate + H+ + NADPH | cytosol | 1.2.1.11 | 1005547.3.4106_2.peg | -
choline dehydrogenase | Choline + NAD+ => betaine aldehyde + H+ + NADH | cytosol | 1.1.1.-, 1.1.1.1 | BE33_RS23450 or (BE33_RS17420 or BE33_RS04550 or BE33_RS00990 or BE33_RS23355 or BE33_RS16150) | -
betaine-aldehyde dehydrogenase | betaine aldehyde + H2O + NAD+ => glycine betaine + 2 H+ + NADH | cytosol | 1.2.1.8 | BE33_RS23445 | -
betaine-aldehyde dehydrogenase | betaine aldehyde + H2O + NADP+ => glycine betaine + 2 H+ + NADPH | cytosol | 1.2.1.8 | BE33_RS23445 | -
homoserine dehydrogenase (NADH) | L-homoserine + NAD+ <=> L-Aspartate 4-semialdehyde + H+ + NADH | cytosol | 1.1.1.3 | 1005547.3.4707_1.peg or 1005547.3.5184_1.peg | -
homoserine dehydrogenase (NADPH) | L-homoserine + NADP+ <=> L-Aspartate 4-semialdehyde + H+ + NADPH | cytosol | 1.1.1.3 | 1005547.3.4707.peg or 1005547.3.5184.peg | -
homoserine kinase | ATP + L-homoserine => ADP + H+ + O-phosphonato-L-homoserine(2-) | cytosol | 2.7.1.39 | 1005547.3.5185_6.peg | -
Threonine Synthase | H2O + O-phosphonato-L-homoserine(2-) => phosphate + L-threonine | cytosol | 4.2.3.1 | 1005547.3.5186.peg | -
Threonine aldolase | L-threonine => Acetaldehyde + Glycine | cytosol | - | 1005547.3.943.peg | -
glycine-cleavage complex | Glycine + H+ + Lipoylprotein => S-Aminomethyldihydrolipoylprotein + CO2 | cytosol | 1.4.4.2 | BE33_RS07960 | -
glycine cleavage complex | S-Aminomethyldihydrolipoylprotein + 5,6,7,8-Tetrahydrofolate => Dihydrolipolprotein + 5,10-Methylenetetrahydrofolate + Ammonium | cytosol | 2.1.2.10 | (BE33_RS07950 and BE33_RS07955) or (WP_001028610.1 or BE33_RS09835) | -
glycine-cleavage complex | Dihydrolipolprotein + NAD+ => H+ + Lipoylprotein + NADH | cytosol | 1.8.1.4 | BE33_RS24505 or (BE33_RS07955 and BE33_RS07960) or (unknown gene and BE33_RS07955 and unknown gene) | -
Glycine Hydroxymethyltransferase, Reversible | L-serine + 5,6,7,8-Tetrahydrofolate <=> Glycine + H2O + 5,10-Methylenetetrahydrofolate | cytosol | 2.1.2.1 | 1005547.3.3237.peg | -
glycine C-acetyltransferase | Acetyl-CoA + Glycine <=> L-2-amino-3-oxobutanoic acid + CoA | cytosol | 2.3.1.29 | 1005547.3.4341_4.peg | -
L-threonine dehydrogenase | NAD+ + L-threonine => L-2-amino-3-oxobutanoic acid + H+ + NADH | cytosol | 1.1.1.103 | 1005547.3.4340.peg | -
L-Threonine Deaminase | L-threonine => 2-Oxobutanoate + Ammonium | cytosol | 4.3.1.19 | 1005547.3.3813_2.peg or 1005547.3.4529_3.peg | -
O-carbamoyl-L-serine ammonia-lyase (decarboxylating; pyruvate-forming) | H2O + H+ + O-Carbamoyl-L-serine <=> CO2 + 2 Ammonium + Pyruvate | cytosol | - | WP_000626399.1 | -
Phosphoserine Transaminase | 3-phosphonatooxypyruvate(3-) + L-glutamate => 2-Oxoglutarate + O-Phospho-L-serine | cytosol | 2.6.1.52 | 1005547.3.980_2.peg | -
Phosphoserine Phosphatase (L-Serine) | H2O + O-Phospho-L-serine => phosphate + L-serine | cytosol | 3.1.3.3 | 1005547.3.5167_4.peg | -
d_Serine deaminase | D-serine => Ammonium + Pyruvate | cytosol | 4.3.1.18 | BE33_RS10445 or WP_000426437.1 | -

Subsystem: Glycine, serine, alanine, and threonine metabolism